A KEGG organism pathway
Organism: Ectobacillus sp. JY-23 (Prokaryotes > Bacteria > Bacilli > Ectobacillus) (part 5 of 7)
Genes are placed on KEGG's reference pathway by orthology. The organism may not use every step.

Further reactions
N1-(5-Phospho-alpha-D-ribosyl)-5,6-dimethylbenzimidazole <=> alpha-Ribazole. N1-(5-Phospho-alpha-D-ribosyl)-5,6-dimethylbenzimidazole + H2O <=> alpha-Ribazole + Orthophosphate (R04594, EC 3.1.3.73). Catalysed by alpha-ribazole phosphatase: MUG87_17760.
(3S)-3-Hydroxyadipyl-CoA <=> 3-Oxoadipyl-CoA. (3S)-3-Hydroxyadipyl-CoA + NAD+ <=> 3-Oxoadipyl-CoA + NADH + H+ (R06941, EC 1.1.1.157). Catalysed by 3-hydroxybutyryl-CoA dehydrogenase: MUG87_05360, MUG87_11875.
3-Oxoadipyl-CoA <=> Succinyl-CoA. Succinyl-CoA + Acetyl-CoA <=> CoA + 3-Oxoadipyl-CoA (R00829, EC 2.3.1.16). Catalysed by acetyl-CoA acyltransferase: MUG87_05355, MUG87_10545.
Oxaloacetate <=> L-Aspartate. L-Aspartate + 2-Oxoglutarate <=> Oxaloacetate + L-Glutamate (R00355, EC 2.6.1.1). Catalysed by aspartate aminotransferase: MUG87_04775.
N-Acetyl-L-citrulline <=> L-Citrulline. N-Acetyl-L-citrulline + H2O <=> Acetate + L-Citrulline (R09107, EC 3.5.1.16). Catalysed by acetylornithine deacetylase: MUG87_02775.
Anthraniloyl-CoA <=> 2-Methylquinolin-4-ol. Anthraniloyl-CoA + 2 Malonyl-CoA <=> 2-Methylquinolin-4-ol + 3 CO2 + 3 CoA (R12049, EC 2.3.1.-). Catalysed by acyl carrier protein: acpP (MUG87_06000).
Indoleglycerol phosphate <=> Indole. Indoleglycerol phosphate <=> Indole + D-Glyceraldehyde 3-phosphate (R02340, EC 4.2.1.20). Catalysed by tryptophan synthase alpha chain: trpA; tryptophan synthase beta chain: trpB.
Acetate <=> Acetyl-CoA. ATP + Acetate + CoA <=> AMP + Diphosphate + Acetyl-CoA (R00235, EC 6.2.1.1). Catalysed by acetyl-CoA synthetase: MUG87_09550, acsA (MUG87_09625).
5,10-Methylenetetrahydrofolate <=> 5-Methyltetrahydrofolate. 5-Methyltetrahydrofolate + NAD+ <=> 5,10-Methylenetetrahydrofolate + NADH + H+ (R07168, EC 1.5.1.54). Catalysed by methionine synthase / methylenetetrahydrofolate reductase (NADH): MUG87_07845.
2-Oxo-3-hydroxy-4-phosphobutanoate <=> O-Phospho-4-hydroxy-L-threonine. O-Phospho-4-hydroxy-L-threonine + 2-Oxoglutarate <=> 2-Oxo-3-hydroxy-4-phosphobutanoate + L-Glutamate (R05085, EC 2.6.1.52). Catalysed by phosphoserine aminotransferase: serC.
Thiamin monophosphate <=> Thiamine. Thiamin monophosphate + H2O <=> Thiamine + Orthophosphate (R02135, EC 3.1.3.1, 3.1.3.100). Catalysed by alkaline phosphatase: MUG87_03140; ribosome biogenesis GTPase / thiamine phosphate phosphatase: rsgA (MUG87_00850), rsgA (MUG87_06070).
Thiamine <=> Thiamin diphosphate. ATP + Thiamine <=> AMP + Thiamin diphosphate (R00619, EC 2.7.6.2). Catalysed by thiamine pyrophosphokinase: MUG87_06060.
UDP-N-acetyl-alpha-D-glucosamine <=> UDP-2-acetamido-2,6-dideoxy-beta-L-arabino-hexos-4-ulose. UDP-N-acetyl-alpha-D-glucosamine <=> UDP-2-acetamido-2,6-dideoxy-beta-L-arabino-hexos-4-ulose + H2O (R09697, EC 4.2.1.115). Catalysed by UDP-N-acetylglucosamine 4,6-dehydratase: MUG87_17310.
2-trans,6-trans-Farnesal <=> Farnesoic acid. 2-trans,6-trans-Farnesal + NAD+ + H2O <=> Farnesoic acid + NADH + H+ (R08146, EC 1.2.1.3). Catalysed by aldehyde dehydrogenase (NAD+): MUG87_00120, MUG87_03420.
L-Threonine <=> 2-Oxobutanoate. L-Threonine <=> 2-Oxobutanoate + Ammonia (R00996, EC 4.3.1.19). Catalysed by threonine dehydratase: ilvA (MUG87_02995), ilvA (MUG87_14630).
7,8-Dihydroneopterin 3'-triphosphate <=> 6-Pyruvoyltetrahydropterin. 7,8-Dihydroneopterin 3'-triphosphate <=> 6-Pyruvoyltetrahydropterin + Triphosphate (R04286, EC 4.2.3.12). Catalysed by 6-pyruvoyltetrahydropterin/6-carboxytetrahydropterin synthase: queD.
Ammonia <=> L-Glutamine. ATP + L-Glutamate + Ammonia <=> ADP + Orthophosphate + L-Glutamine (R00253, EC 6.3.1.2). Catalysed by glutamine synthetase: glnA (MUG87_05485), MUG87_14330.
(2R)-3-Sulfolactate <=> 3-Sulfopyruvate. (2R)-3-Sulfolactate + NAD+ <=> 3-Sulfopyruvate + NADH + H+ (R07136, EC 1.1.1.37). Catalysed by malate dehydrogenase: mdh.
L-Arginine <=> L-Ornithine + Urea. L-Arginine + H2O <=> L-Ornithine + Urea (R00551, EC 3.5.3.1). Catalysed by arginase: rocF (MUG87_13500).
L-Tyrosine <=> 3-(4-Hydroxyphenyl)pyruvate. L-Tyrosine + 2-Oxoglutarate <=> 3-(4-Hydroxyphenyl)pyruvate + L-Glutamate (R00734, EC 2.6.1.1, 2.6.1.9). Catalysed by aspartate aminotransferase: MUG87_04775; histidinol-phosphate aminotransferase: hisC.
3-(4-Hydroxyphenyl)pyruvate <=> Homogentisate. 3-(4-Hydroxyphenyl)pyruvate + Oxygen <=> Homogentisate + CO2 (R02521, EC 1.13.11.27). Catalysed by 4-hydroxyphenylpyruvate dioxygenase: hppD (MUG87_13635).
Homogentisate <=> 4-Maleylacetoacetate. Homogentisate + Oxygen <=> 4-Maleylacetoacetate (R02519, EC 1.13.11.5). Catalysed by homogentisate 1,2-dioxygenase: MUG87_13650.
Propanoyl-CoA <=> Propenoyl-CoA. Electron-transferring flavoprotein + Propanoyl-CoA <=> Reduced electron-transferring flavoprotein + Propenoyl-CoA (R04432, EC 1.3.8.1). Catalysed by butyryl-CoA dehydrogenase: MUG87_11865.
3-Oxopropanoate <=> Acetyl-CoA. 3-Oxopropanoate + CoA + NAD+ <=> Acetyl-CoA + CO2 + NADH + H+ (R00705, EC 1.2.1.18, 1.2.1.27). Catalysed by malonate-semialdehyde dehydrogenase (acetylating) / methylmalonate-semialdehyde dehydrogenase: MUG87_03305.
3-Oxopropanoate <=> Acetyl-CoA. 3-Oxopropanoate + CoA + NADP+ <=> Acetyl-CoA + CO2 + NADPH + H+ (R00706, EC 1.2.1.18). Catalysed by malonate-semialdehyde dehydrogenase (acetylating) / methylmalonate-semialdehyde dehydrogenase: MUG87_03305.
O-Phospho-L-homoserine <=> L-Threonine. O-Phospho-L-homoserine + H2O <=> L-Threonine + Orthophosphate (R01466, EC 4.2.3.1). Catalysed by threonine synthase: thrC (MUG87_12100), MUG87_18385.
Acetoacetate <=> (R)-3-Hydroxybutanoate. (R)-3-Hydroxybutanoate + NAD+ <=> Acetoacetate + NADH + H+ (R01361, EC 1.1.1.30). Catalysed by 3-hydroxybutyrate dehydrogenase: MUG87_14300.
L-Serine <=> Pyruvate. L-Serine <=> Pyruvate + Ammonia (R00220, EC 4.3.1.17, 4.3.1.19). Catalysed by L-serine dehydratase: sdaAA (MUG87_06030), sdaAB (MUG87_06035); threonine dehydratase: ilvA.
3-Aminopropanal <=> beta-Alanine. 3-Aminopropanal + NAD+ + H2O <=> beta-Alanine + NADH + H+ (R00904, EC 1.2.1.3). Catalysed by aldehyde dehydrogenase (NAD+): MUG87_00120, MUG87_03420.
8-Amino-7-(carboxyamino)nonanoate <=> Dethiobiotin. 8-Amino-7-(carboxyamino)nonanoate + ATP <=> Dethiobiotin + ADP + Orthophosphate (R12934, EC 6.3.3.3). Catalysed by dethiobiotin synthetase: bioD.
UDP-N-acetyl-alpha-D-glucosamine <=> UDP-N-acetyl-2-amino-2-deoxy-D-glucuronate. UDP-N-acetyl-alpha-D-glucosamine + 2 NAD+ + H2O <=> UDP-N-acetyl-2-amino-2-deoxy-D-glucuronate + 2 NADH + 2 H+ (R00421, EC 1.1.1.136). Catalysed by UDP-N-acetyl-D-glucosamine dehydrogenase: MUG87_15060.
Decaprenol phosphate + UDP-N-acetyl-D-glucosamine <=> GlcNAc-pyrophosphoryldecaprenol. UDP-N-acetyl-D-glucosamine + Decaprenol phosphate <=> UMP + GlcNAc-pyrophosphoryldecaprenol (R12075, EC 2.7.8.35). Catalysed by UDP-GlcNAc:undecaprenyl-phosphate/decaprenyl-phosphate GlcNAc-1-phosphate transferase: MUG87_10975, MUG87_10985.
1D-myo-Inositol 3-phosphate <=> myo-Inositol. 1D-myo-Inositol 3-phosphate + H2O <=> myo-Inositol + Orthophosphate (R01187, EC 3.1.3.25). Catalysed by myo-inositol-1(or 4)-monophosphatase: MUG87_06570.
N4-Acetylaminobutanal <=> 4-Acetamidobutanoate. N4-Acetylaminobutanal + NAD+ + H2O <=> 4-Acetamidobutanoate + NADH + H+ (R05050, EC 1.2.1.3). Catalysed by aldehyde dehydrogenase (NAD+): MUG87_00120, MUG87_03420.
UDP-alpha-D-galactose <=> UDP-glucose. UDP-glucose <=> UDP-alpha-D-galactose (R00291, EC 5.1.3.2). Catalysed by UDP-glucose 4-epimerase: MUG87_11190, galE (MUG87_11195), MUG87_15065.
1-Acyl-sn-glycerol 3-phosphate <=> Phosphatidate. Phosphatidate + CoA <=> 1-Acyl-sn-glycerol 3-phosphate + Acyl-CoA (R02241, EC 2.3.1.51). Catalysed by 1-acyl-sn-glycerol-3-phosphate acyltransferase: MUG87_01565.
[Lipoyl-carrier protein E2]-N6-octanoyl-L-lysine <=> Enzyme N6-(dihydrolipoyl)lysine. [Lipoyl-carrier protein E2]-N6-octanoyl-L-lysine + [Fe-S] cluster scaffold protein carrying a [4Fe-4S]2+ cluster + 2 S-Adenosyl-L-methionine + 2 Reduced [2Fe-2S] ferredoxin + 8 H+ <=> Enzyme N6-(dihydrolipoyl)lysine + [Fe-S] cluster scaffold protein + 2 Hydrogen sulfide + 4 Fe2+ + 2 L-Methionine + 2 5'-Deoxyadenosine + 2 Oxidized [2Fe-2S] ferredoxin (R12423, EC 2.8.1.8). Catalysed by lipoyl synthase: lipA.
2,5-Dioxopentanoate <=> 2-Oxoglutarate. 2,5-Dioxopentanoate + NADP+ + H2O <=> 2-Oxoglutarate + NADPH + H+ (R00264, EC 1.2.1.3). Catalysed by aldehyde dehydrogenase (NAD+): MUG87_00120, MUG87_03420.
1,6-Anhydro-N-acetyl-beta-muramate <=> N-Acetylmuramic acid 6-phosphate. ATP + 1,6-Anhydro-N-acetyl-beta-muramate + H2O <=> ADP + N-Acetylmuramic acid 6-phosphate (R12755, EC 2.7.1.170). Catalysed by anhydro-N-acetylmuramic acid kinase: anmK (MUG87_19285).
Chorismate <=> Prephenate (R01715, EC 5.4.99.5). Catalysed by 3-deoxy-7-phosphoheptulonate synthase / chorismate mutase: MUG87_15690.
Prephenate <=> Phenylpyruvate. Prephenate <=> Phenylpyruvate + H2O + CO2 (R01373, EC 4.2.1.51). Catalysed by prephenate dehydratase: pheA (MUG87_08630).
Phenylpyruvate <=> L-Phenylalanine. L-Phenylalanine + 2-Oxoglutarate <=> Phenylpyruvate + L-Glutamate (R00694, EC 2.6.1.1, 2.6.1.9). Catalysed by aspartate aminotransferase: MUG87_04775; histidinol-phosphate aminotransferase: hisC.
Prephenate <=> 3-(4-Hydroxyphenyl)pyruvate. Prephenate + NAD+ <=> 3-(4-Hydroxyphenyl)pyruvate + CO2 + NADH + H+ (R01728, EC 1.3.1.12). Catalysed by prephenate dehydrogenase: MUG87_15695.
alpha-D-Glucose 6-phosphate <=> D-Glucose 1-phosphate. D-Glucose 1-phosphate <=> alpha-D-Glucose 6-phosphate (R00959, EC 5.4.2.2). Catalysed by phosphoglucomutase: MUG87_16305.
L-Arogenate <=> L-Phenylalanine. L-Arogenate <=> L-Phenylalanine + H2O + CO2 (R00691, EC 4.2.1.51). Catalysed by prephenate dehydratase: pheA.
L-Glutamate 5-semialdehyde <=> L-Glutamate. L-Glutamate 5-semialdehyde + NADP+ + H2O <=> L-Glutamate + NADPH + H+ (R13148, EC 1.2.1.88). Catalysed by 1-pyrroline-5-carboxylate dehydrogenase: pruA (MUG87_14070).
Nitrite <=> Ammonia. Ammonia + 2 H2O + 6 Oxidized ferredoxin <=> Nitrite + 6 Reduced ferredoxin + 6 H+ (R00790, EC 1.7.7.1). Catalysed by ferredoxin-nitrite reductase: MUG87_03660.
Hexadecanoic acid <=> Palmitoyl-CoA. ATP + Hexadecanoic acid + CoA <=> AMP + Palmitoyl-CoA + Diphosphate (R01280, EC 6.2.1.3). Catalysed by long-chain-fatty-acid---CoA ligase: MUG87_09215, MUG87_16800.
Ubiquinone + NADH + H+ => Ubiquinol + NAD+. Ubiquinone + NADH + H+ + 4 H+ <=> Ubiquinol + NAD+ + 4 H+ (R11945, EC 7.1.1.2). Catalysed by NADH-quinone oxidoreductase subunit B: nuoB (MUG87_11540); NADH-quinone oxidoreductase subunit H: nuoH (MUG87_11525); NADH-quinone oxidoreductase subunit I: nuoI (MUG87_11520); NADH-quinone oxidoreductase subunit J: MUG87_11515; NADH-quinone oxidoreductase subunit K: nuoK (MUG87_11510); NADH-quinone oxidoreductase subunit L: nuoL (MUG87_11505); NADH-quinone oxidoreductase subunit M: MUG87_11500; NADH-quinone oxidoreductase subunit N: nuoN (MUG87_11495).
D-Ribose 5-phosphate <=> 5-Phospho-alpha-D-ribose 1-diphosphate. ATP + D-Ribose 5-phosphate <=> AMP + 5-Phospho-alpha-D-ribose 1-diphosphate (R01049, EC 2.7.6.1). Catalysed by ribose-phosphate pyrophosphokinase: MUG87_12845.
D-Ribose 5-phosphate + D-Glyceraldehyde 3-phosphate + L-Glutamine <=> Pyridoxal phosphate. D-Ribose 5-phosphate + D-Glyceraldehyde 3-phosphate + L-Glutamine <=> Pyridoxal phosphate + L-Glutamate + 3 H2O + Orthophosphate (R10089, EC 4.3.3.6). Catalysed by pyridoxal 5'-phosphate synthase pdxS subunit: pdxS (MUG87_12630); pyridoxal 5'-phosphate synthase pdxT subunit: pdxT (MUG87_12635).
2-Oxoadipate <=> Glutaryl-CoA. 2-Oxoadipate + CoA + NAD+ <=> Glutaryl-CoA + CO2 + NADH + H+ (R01933, EC 1.2.1.-). Catalysed by dihydrolipoyl dehydrogenase: lpdA; 2-oxoglutarate dehydrogenase E2 component (dihydrolipoamide succinyltransferase): odhB.
Malonyl-[acyl-carrier protein] + Hexadecanoyl-[acp] <=> 3-Oxostearoyl-[acp]. Hexadecanoyl-[acp] + Malonyl-[acyl-carrier protein] <=> 3-Oxostearoyl-[acp] + Acyl-carrier protein + CO2 (R07762, EC 2.3.1.179). Catalysed by 3-oxoacyl-[acyl-carrier-protein] synthase II: fabF.
3-Oxostearoyl-[acp] <=> (3R)-3-Hydroxyoctadecanoyl-[acyl-carrier protein]. 3-Oxostearoyl-[acp] + NADPH + H+ <=> (3R)-3-Hydroxyoctadecanoyl-[acyl-carrier protein] + NADP+ (R07763, EC 1.1.1.100). Catalysed by 3-oxoacyl-[acyl-carrier protein] reductase: MUG87_01085, MUG87_05670, fabG, MUG87_09485.
(3R)-3-Hydroxyoctadecanoyl-[acyl-carrier protein] <=> (2E)-Octadecenoyl-[acp]. (3R)-3-Hydroxyoctadecanoyl-[acyl-carrier protein] <=> (2E)-Octadecenoyl-[acp] + H2O (R07764, EC 2.3.1.-, 4.2.1.-). Catalysed by 3-hydroxyacyl-[acyl-carrier-protein] dehydratase: fabZ.
(2E)-Octadecenoyl-[acp] <=> Octadecanoyl-[acyl-carrier protein]. (2E)-Octadecenoyl-[acp] + NADH + H+ <=> Octadecanoyl-[acyl-carrier protein] + NAD+ (R07765, EC 1.3.1.9). Catalysed by enoyl-[acyl-carrier protein] reductase I: fabI.
Octanoic acid <=> [Lipoyl-carrier protein E2]-N6-octanoyl-L-lysine. ATP + Octanoic acid + Lipoyl-carrier protein E2 <=> [Lipoyl-carrier protein E2]-N6-octanoyl-L-lysine + AMP + Diphosphate (R12429, EC 6.3.1.20). Catalysed by lipoate---protein ligase: MUG87_16795.
CoA <=> Acyl-carrier protein. CoA + Apo-[acyl-carrier protein] <=> Adenosine 3',5'-bisphosphate + Acyl-carrier protein (R01625, EC 2.7.8.7). Catalysed by holo-[acyl-carrier protein] synthase: acpS (MUG87_13680).
Acetoacetyl-CoA <=> (S)-3-Hydroxybutanoyl-CoA. (S)-3-Hydroxybutanoyl-CoA + NADP+ <=> Acetoacetyl-CoA + NADPH + H+ (R01976, EC 1.1.1.157). Catalysed by 3-hydroxybutyryl-CoA dehydrogenase: MUG87_05360, MUG87_11875.
(R)-3-Hydroxybutanoyl-CoA <=> Poly-beta-hydroxybutyrate. n (R)-3-Hydroxybutanoyl-CoA <=> Poly-beta-hydroxybutyrate + n CoA (R04254, EC 2.3.1.304). Catalysed by poly[(R)-3-hydroxyalkanoate] polymerase subunit PhaC: phaC (MUG87_00355).
Propanoyl-CoA <=> Propanoyl phosphate. Propanoyl-CoA + Orthophosphate <=> Propanoyl phosphate + CoA (R00921, EC 2.3.1.8). Catalysed by phosphate acetyltransferase: pta.
Propanoyl-CoA <=> 2-Methylacetoacetyl-CoA. Propanoyl-CoA + Acetyl-CoA <=> CoA + 2-Methylacetoacetyl-CoA (R00927, EC 2.3.1.16). Catalysed by acetyl-CoA acyltransferase: MUG87_05355, MUG87_10545.
Propanoyl-CoA <=> Enzyme N6-(S-propyldihydrolipoyl)lysine. Propanoyl-CoA + Enzyme N6-(dihydrolipoyl)lysine <=> CoA + Enzyme N6-(S-propyldihydrolipoyl)lysine (R10998, EC 2.3.1.168). Catalysed by 2-oxoisovalerate dehydrogenase E2 component (dihydrolipoyl transacylase): MUG87_07415.
Fumarate <=> L-Aspartate. L-Aspartate <=> Fumarate + Ammonia (R00490, EC 4.3.1.1). Catalysed by aspartate ammonia-lyase: aspA (MUG87_15505), aspA (MUG87_15855).
L-Glutamate <=> L-Glutamine. L-Glutamine + H2O <=> L-Glutamate + Ammonia (R00256, EC 3.5.1.2, 6.3.5.5). Catalysed by glutaminase: glsA (MUG87_15040); carbamoyl-phosphate synthase large subunit: carB; carbamoyl-phosphate synthase small subunit: MUG87_06200; phosphoribosylformylglycinamidine synthase subunit PurQ / glutaminase: purQ.
2-Oxoglutaramate <=> 2-Oxoglutarate. 2-Oxoglutaramate + H2O <=> 2-Oxoglutarate + Ammonia (R00269, EC 3.5.1.3). Catalysed by omega-amidase: MUG87_06835.
L-Glutamate <=> D-Glutamate (R00260, EC 5.1.1.3). Catalysed by glutamate racemase: racE (MUG87_08865).
2-Oxoglutarate <=> L-Glutamate. 2 L-Glutamate + NADP+ <=> L-Glutamine + 2-Oxoglutarate + NADPH + H+ (R00114, EC 1.4.1.13). Catalysed by glutamate synthase (NADPH) large chain: MUG87_15180; glutamate synthase (NADPH) small chain: MUG87_03335.
L-Glutamate <=> (S)-1-Pyrroline-5-carboxylate. (S)-1-Pyrroline-5-carboxylate + NAD+ + 2 H2O <=> L-Glutamate + NADH + H+ (R00707, EC 1.2.1.88). Catalysed by 1-pyrroline-5-carboxylate dehydrogenase: pruA.
2-Oxoglutarate <=> L-Glutamate. L-Glutamate + NAD+ + H2O <=> 2-Oxoglutarate + Ammonia + NADH + H+ (R00243, EC 1.4.1.2). Catalysed by glutamate dehydrogenase: MUG87_05065.
Glyoxylate <=> Glycolate. Glycolate + NADP+ <=> Glyoxylate + NADPH + H+ (R00465, EC 1.1.1.79). Catalysed by glyoxylate/hydroxypyruvate/2-ketogluconate reductase: MUG87_10215.
(4R)-4-Hydroxy-2-oxoglutarate <=> L-erythro-4-Hydroxyglutamate. L-erythro-4-Hydroxyglutamate + 2-Oxoglutarate <=> (4R)-4-Hydroxy-2-oxoglutarate + L-Glutamate (R05052, EC 2.6.1.1). Catalysed by aspartate aminotransferase: MUG87_04775.
L-erythro-4-Hydroxyglutamate <=> L-1-Pyrroline-3-hydroxy-5-carboxylate. L-1-Pyrroline-3-hydroxy-5-carboxylate + NAD+ + 2 H2O <=> L-erythro-4-Hydroxyglutamate + NADH + H+ (R04444, EC 1.2.1.88). Catalysed by 1-pyrroline-5-carboxylate dehydrogenase: pruA.
L-erythro-4-Hydroxyglutamate <=> L-1-Pyrroline-3-hydroxy-5-carboxylate. L-1-Pyrroline-3-hydroxy-5-carboxylate + NADP+ + 2 H2O <=> L-erythro-4-Hydroxyglutamate + NADPH + H+ (R04445, EC 1.2.1.88). Catalysed by 1-pyrroline-5-carboxylate dehydrogenase: pruA.
L-erythro-4-Hydroxyglutamate <=> L-4-Hydroxyglutamate semialdehyde. L-erythro-4-Hydroxyglutamate + NADH + H+ <=> L-4-Hydroxyglutamate semialdehyde + NAD+ + H2O (R05051, EC 1.2.1.88). Catalysed by 1-pyrroline-5-carboxylate dehydrogenase: pruA.
(4R)-4-Hydroxy-2-oxoglutarate <=> L-erythro-4-Hydroxyglutamate. D-Aspartate + (4R)-4-Hydroxy-2-oxoglutarate <=> Oxaloacetate + L-erythro-4-Hydroxyglutamate (R05053, EC 2.6.1.21). Catalysed by D-alanine transaminase: dat (MUG87_11040).
Glyoxylate <=> Glycolate. Glycolate + Acceptor <=> Glyoxylate + Reduced acceptor (R00476, EC 1.1.99.14). Catalysed by glycolate dehydrogenase FAD-linked subunit: glcD; glycolate dehydrogenase iron-sulfur subunit: MUG87_00180.
Pyridoxine <=> Pyridoxine phosphate. ATP + Pyridoxine <=> ADP + Pyridoxine phosphate (R01909, EC 2.7.1.35). Catalysed by pyridoxine kinase: pdxK (MUG87_12135).
Glycine <=> L-2-Amino-3-oxobutanoic acid. Acetyl-CoA + Glycine <=> CoA + L-2-Amino-3-oxobutanoic acid (R00371, EC 2.3.1.29). Catalysed by glycine C-acetyltransferase: MUG87_05595.
L-Aspartate <=> D-Aspartate (R00491, EC 5.1.1.13). Catalysed by aspartate racemase: MUG87_15975.
Acetate <=> Acetyl adenylate. ATP + Acetate <=> Diphosphate + Acetyl adenylate (R00316, EC 6.2.1.1). Catalysed by acetyl-CoA synthetase: MUG87_09550, acsA.
Acetyl adenylate <=> Acetyl-CoA. Acetyl adenylate + CoA <=> AMP + Acetyl-CoA (R00236, EC 6.2.1.1). Catalysed by acetyl-CoA synthetase: MUG87_09550, acsA.
Acetaldehyde <=> Acetate. Acetaldehyde + NAD+ + H2O <=> Acetate + NADH + H+ (R00710, EC 1.2.1.3). Catalysed by aldehyde dehydrogenase (NAD+): MUG87_00120, MUG87_03420.
Acetaldehyde <=> Phosphonoacetaldehyde. Phosphonoacetaldehyde + H2O <=> Acetaldehyde + Orthophosphate (R00747, EC 3.11.1.1). Catalysed by phosphonoacetaldehyde hydrolase: MUG87_15725.
Pyruvate <=> Acetyl-CoA. Acetyl-CoA + Formate <=> CoA + Pyruvate (R00212, EC 2.3.1.54). Catalysed by formate C-acetyltransferase: pflB (MUG87_05605).
Pyruvate <=> (S)-Lactate. (S)-Lactate + NAD+ <=> Pyruvate + NADH + H+ (R00703, EC 1.1.1.27). Catalysed by L-lactate dehydrogenase: MUG87_09000, MUG87_10040.
Pyruvate <=> L-Cysteine. L-Cysteine + H2O <=> Hydrogen sulfide + Pyruvate + Ammonia (R00782, EC 4.4.1.1, 4.4.1.13). Catalysed by cysteine-S-conjugate beta-lyase: metC; cystathionine gamma-lyase / homocysteine desulfhydrase: MUG87_08350.
L-Cystine <=> Thiocysteine. L-Cystine + H2O <=> Pyruvate + Ammonia + Thiocysteine (R02408, EC 4.4.1.1, 4.4.1.13). Catalysed by cysteine-S-conjugate beta-lyase: metC; cystathionine gamma-lyase / homocysteine desulfhydrase: MUG87_08350.
L-Cysteate <=> 3-Sulfopyruvate. L-Cysteate + 2-Oxoglutarate <=> 3-Sulfopyruvate + L-Glutamate (R02433, EC 2.6.1.1). Catalysed by aspartate aminotransferase: MUG87_04775.
Pyruvate <=> D-Alanine. D-Alanine + 2-Oxoglutarate <=> Pyruvate + D-Glutamate (R01148, EC 2.6.1.21). Catalysed by D-alanine transaminase: dat.
D-Alanine <=> D-Alanyl-D-alanine. ATP + 2 D-Alanine <=> ADP + Orthophosphate + D-Alanyl-D-alanine (R01150, EC 6.3.2.4). Catalysed by D-alanine-D-alanine ligase: MUG87_13660.
D-Alanine <=> O-D-Alanyl-poly(ribitol phosphate). ATP + D-Alanine + Poly(ribitol phosphate) <=> AMP + Diphosphate + O-D-Alanyl-poly(ribitol phosphate) (R02718, EC 6.1.1.13). Catalysed by D-alanine--poly(phosphoribitol) ligase subunit 1: dltA (MUG87_00575); D-alanine--poly(phosphoribitol) ligase subunit 2: dltC (MUG87_00565).
Pyruvate <=> D-Alanine. D-Amino acid + Pyruvate <=> 2-Oxo acid + D-Alanine (R01344, EC 2.6.1.21). Catalysed by D-alanine transaminase: dat.
Pyruvate <=> Mercaptopyruvate. Mercaptopyruvate + Thioredoxin <=> Hydrogen sulfide + Pyruvate + Thioredoxin disulfide (R03105, EC 2.8.1.2). Catalysed by thiosulfate/3-mercaptopyruvate sulfurtransferase: MUG87_04625.
3-Sulfinylpyruvate <=> 3-Sulfino-L-alanine. 3-Sulfino-L-alanine + 2-Oxoglutarate <=> 3-Sulfinylpyruvate + L-Glutamate (R02619, EC 2.6.1.1). Catalysed by aspartate aminotransferase: MUG87_04775.
L-Cysteine + [Enzyme]-cysteine <=> [Enzyme]-S-sulfanylcysteine. [Enzyme]-cysteine + L-Cysteine <=> [Enzyme]-S-sulfanylcysteine + L-Alanine (R07460, EC 2.8.1.7). Catalysed by cysteine desulfurase: MUG87_08460, MUG87_08620, MUG87_09565.
Taurine <=> Sulfoacetaldehyde. Taurine + Pyruvate <=> Sulfoacetaldehyde + L-Alanine (R05652, EC 2.6.1.77). Catalysed by taurine-pyruvate aminotransferase: MUG87_03300.
Mercaptopyruvate <=> L-Cysteine. L-Cysteine + 2-Oxoglutarate <=> Mercaptopyruvate + Glutamate (R00896, EC 2.6.1.1). Catalysed by aspartate aminotransferase: MUG87_04775.
Phosphoenolpyruvate <=> Pyruvate. Nucleoside triphosphate + Pyruvate <=> NDP + Phosphoenolpyruvate (R02320, EC 2.7.1.40). Catalysed by pyruvate kinase: pyk.
Oxaloacetate <=> L-Aspartate. L-Aspartate + H2O + Oxygen <=> Oxaloacetate + Ammonia + Hydrogen peroxide (R00357, EC 1.4.3.16). Catalysed by L-aspartate oxidase: nadB.
2-Oxoglutarate <=> Succinyl-CoA. 2-Oxoglutarate + CoA + NAD+ <=> Succinyl-CoA + CO2 + NADH + H+ (R08549, EC 1.2.1.105). Catalysed by 2-oxoglutarate dehydrogenase E1 component: MUG87_19485; dihydrolipoyl dehydrogenase: lpdA; 2-oxoglutarate dehydrogenase E2 component (dihydrolipoamide succinyltransferase): odhB.
D-Glutamate <=> D-Glutamine. D-Glutamine + H2O <=> D-Glutamate + Ammonia (R01579, EC 3.5.1.2). Catalysed by glutaminase: glsA; phosphoribosylformylglycinamidine synthase subunit PurQ / glutaminase: purQ.
2-Hydroxy-6-oxoocta-2,4,7-trienoate <=> 3-Vinylcatechol. 3-Vinylcatechol + Oxygen <=> 2-Hydroxy-6-oxoocta-2,4,7-trienoate (R05404, EC 1.13.11.2). Catalysed by catechol 2,3-dioxygenase: MUG87_02365.
2-Methylpropanoyl-CoA <=> 2-Methylprop-2-enoyl-CoA. 2-Methylpropanoyl-CoA + Acceptor <=> 2-Methylprop-2-enoyl-CoA + Reduced acceptor (R02661, EC 1.3.8.1). Catalysed by butyryl-CoA dehydrogenase: MUG87_11865.
(S)-Methylmalonate semialdehyde <=> Propanoyl-CoA. (S)-Methylmalonate semialdehyde + CoA + NAD+ <=> Propanoyl-CoA + CO2 + NADH + H+ (R00935, EC 1.2.1.27). Catalysed by malonate-semialdehyde dehydrogenase (acetylating) / methylmalonate-semialdehyde dehydrogenase: MUG87_03305.
(S)-Methylmalonate semialdehyde <=> Methylmalonate. (S)-Methylmalonate semialdehyde + NAD+ + H2O <=> Methylmalonate + NADH + H+ (R03869, EC 1.2.1.3). Catalysed by aldehyde dehydrogenase (NAD+): MUG87_00120, MUG87_03420.
2-Methylpropanoyl-CoA <=> [Dihydrolipoyllysine-residue (2-methylpropanoyl)transferase] S-(2-methylpropanoyl)dihydrolipoyllysine. 2-Methylpropanoyl-CoA + Enzyme N6-(dihydrolipoyl)lysine <=> CoA + [Dihydrolipoyllysine-residue (2-methylpropanoyl)transferase] S-(2-methylpropanoyl)dihydrolipoyllysine (R02662, EC 2.3.1.168). Catalysed by 2-oxoisovalerate dehydrogenase E2 component (dihydrolipoyl transacylase): MUG87_07415.
Phenylpyruvate <=> 2-Hydroxyphenylacetate. Phenylpyruvate + Oxygen <=> 2-Hydroxyphenylacetate + CO2 (R01372, EC 1.13.11.27). Catalysed by 4-hydroxyphenylpyruvate dioxygenase: hppD.
D-Phenylalanine <=> Phenylpyruvate. D-Phenylalanine + 2-Oxoglutarate <=> Phenylpyruvate + D-Glutamate (R01582, EC 2.6.1.21). Catalysed by D-alanine transaminase: dat.
L-Phenylalanine <=> 2-Phenylacetamide. L-Phenylalanine + Oxygen <=> 2-Phenylacetamide + CO2 (R00698, EC 1.11.1.21). Catalysed by catalase-peroxidase: katG (MUG87_14655).
L-Phenylalanine <=> L-Tyrosine. Tetrahydrobiopterin + L-Phenylalanine + Oxygen <=> Dihydrobiopterin + L-Tyrosine + H2O (R01795, EC 1.14.16.1). Catalysed by phenylalanine-4-hydroxylase: MUG87_16050.
Mandelonitrile <=> Prunasin. Prunasin + H2O <=> Mandelonitrile + D-Glucose (R02558, EC 3.2.1.21). Catalysed by beta-glucosidase: MUG87_13900.
Prunasin <=> Amygdalin. Prunasin + D-Glucose <=> Amygdalin + H2O (R02985, EC 3.2.1.21). Catalysed by beta-glucosidase: MUG87_13900.
Quercetin <=> Isoquercitrin. Isoquercitrin + H2O <=> Quercetin + beta-D-Glucose (R13065, EC 3.2.1.21). Catalysed by beta-glucosidase: MUG87_13900.
4-Coumaryl alcohol <=> p-Hydroxyphenyl lignin (R04007, EC 1.11.1.21). Catalysed by catalase-peroxidase: katG.
Coniferyl alcohol <=> Guaiacyl lignin (R02596, EC 1.11.1.21). Catalysed by catalase-peroxidase: katG.
Sinapyl alcohol <=> Syringyl lignin (R03919, EC 1.11.1.21). Catalysed by catalase-peroxidase: katG.
Itaconate <=> Itaconyl-CoA. ATP + Itaconate + CoA <=> ADP + Orthophosphate + Itaconyl-CoA (R02404, EC 6.2.1.5). Catalysed by succinyl-CoA synthetase alpha subunit: sucD; succinyl-CoA synthetase beta subunit: sucC.
Glycerone phosphate <=> Methylglyoxal. Glycerone phosphate <=> Methylglyoxal + Orthophosphate (R01016, EC 4.2.3.3). Catalysed by methylglyoxal synthase: mgsA (MUG87_04830).
GTP <=> Guanosine 3'-diphosphate 5'-triphosphate. ATP + GTP <=> AMP + Guanosine 3'-diphosphate 5'-triphosphate (R00429, EC 2.7.6.5). Catalysed by GTP diphosphokinase / guanosine-3',5'-bis(diphosphate) 3'-diphosphatase: MUG87_08505; GTP pyrophosphokinase: MUG87_10650, MUG87_17235.
Guanosine 3'-diphosphate 5'-triphosphate <=> Guanosine 3',5'-bis(diphosphate). Guanosine 3'-diphosphate 5'-triphosphate + H2O <=> Guanosine 3',5'-bis(diphosphate) + Orthophosphate (R03409, EC 3.6.1.11, 3.6.1.40). Catalysed by exopolyphosphatase / guanosine-5'-triphosphate,3'-diphosphate pyrophosphatase: MUG87_06740.
Guanosine 3',5'-bis(diphosphate) <=> GDP. Guanosine 3',5'-bis(diphosphate) + H2O <=> GDP + Diphosphate (R00336, EC 3.1.7.2). Catalysed by GTP diphosphokinase / guanosine-3',5'-bis(diphosphate) 3'-diphosphatase: MUG87_08505.
GDP <=> GTP. GTP + Pyruvate <=> GDP + Phosphoenolpyruvate (R00430, EC 2.7.1.40). Catalysed by pyruvate kinase: pyk.
Guanosine <=> Guanine. Guanosine + H2O <=> Guanine + D-Ribose (R01677, EC 3.2.2.1). Catalysed by purine nucleosidase: MUG87_03400.
Guanine <=> GMP. GMP + Diphosphate <=> Guanine + 5-Phospho-alpha-D-ribose 1-diphosphate (R01229, EC 2.4.2.22, 2.4.2.8). Catalysed by hypoxanthine phosphoribosyltransferase: hpt (MUG87_12925); xanthine phosphoribosyltransferase: MUG87_04675.
Xanthosine <=> Xanthine. Xanthosine + H2O <=> Xanthine + D-Ribose (R02143, EC 3.2.2.1). Catalysed by purine nucleosidase: MUG87_03400.
Xanthine <=> Xanthosine 5'-phosphate. Xanthosine 5'-phosphate + Diphosphate <=> Xanthine + 5-Phospho-alpha-D-ribose 1-diphosphate (R02142, EC 2.4.2.22, 2.4.2.8). Catalysed by hypoxanthine phosphoribosyltransferase: hpt; xanthine phosphoribosyltransferase: MUG87_04675.
Xanthosine 5'-phosphate <=> Xanthosine. Xanthosine 5'-phosphate + H2O <=> Xanthosine + Orthophosphate (R02719, EC 3.1.3.5). Catalysed by 5'-nucleotidase: MUG87_07145.
Xanthosine <=> Xanthine. Xanthosine + Orthophosphate <=> Xanthine + alpha-D-Ribose 1-phosphate (R02297, EC 2.4.2.1). Catalysed by purine-nucleoside phosphorylase: MUG87_07080; purine-nucleoside phosphorylase: deoD.
dGTP <=> dGMP. dGTP + H2O <=> dGMP + Diphosphate (R01855, EC 3.6.1.-). Catalysed by XTP/dITP diphosphohydrolase: MUG87_08850.
Deoxyguanosine <=> dGMP. ATP + Deoxyguanosine <=> ADP + dGMP (R01967, EC 2.7.1.113). Catalysed by deoxyguanosine kinase: MUG87_12660.
Deoxyguanosine <=> dGMP. dGMP + H2O <=> Deoxyguanosine + Orthophosphate (R01968, EC 3.1.3.5). Catalysed by 5'-nucleotidase: MUG87_07145.
Deoxyguanosine <=> Guanine. Deoxyguanosine + Orthophosphate <=> Guanine + 2-Deoxy-D-ribose 1-phosphate (R01969, EC 2.4.2.1). Catalysed by purine-nucleoside phosphorylase: MUG87_07080; purine-nucleoside phosphorylase: deoD.
Dihydrofolate <=> Folate. Dihydrofolate + NAD+ <=> Folate + NADH + H+ (R02235, EC 1.5.1.3). Catalysed by dihydrofolate reductase: MUG87_01545.
Folate <=> Tetrahydrofolate. Tetrahydrofolate + 2 NAD+ <=> Folate + 2 NADH + 2 H+ (R00937, EC 1.5.1.3). Catalysed by dihydrofolate reductase: MUG87_01545.
Tetrahydrofolate <=> 10-Formyltetrahydrofolate. 10-Formyltetrahydrofolate + H2O <=> Formate + Tetrahydrofolate (R00944, EC 3.5.1.10). Catalysed by formyltetrahydrofolate deformylase: purU (MUG87_14175).
Folinic acid <=> 5,10-Methenyltetrahydrofolate. ATP + Folinic acid + H+ <=> ADP + Orthophosphate + 5,10-Methenyltetrahydrofolate (R02301, EC 6.3.3.2). Catalysed by 5-formyltetrahydrofolate cyclo-ligase: MUG87_07895.
Tetrahydrofolate <=> 10-Formyltetrahydrofolate. L-Methionyl-tRNA + 10-Formyltetrahydrofolate <=> Tetrahydrofolate + N-Formylmethionyl-tRNA (R03940, EC 2.1.2.9). Catalysed by methionyl-tRNA formyltransferase: fmt (MUG87_06095).
Tetrahydrofolate <=> 5,10-Methenyltetrahydrofolate. 5'-Phosphoribosylglycinamide + 5,10-Methenyltetrahydrofolate + H2O <=> 5'-Phosphoribosyl-N-formylglycinamide + Tetrahydrofolate (R04326, EC 2.1.2.2). Catalysed by phosphoribosylglycinamide formyltransferase 1: purN.
Folate <=> Tetrahydrofolate. Tetrahydrofolate + 2 NADP+ <=> Folate + 2 NADPH + 2 H+ (R00940, EC 1.5.1.3). Catalysed by dihydrofolate reductase: MUG87_01545.
Dihydrofolate <=> Folate. Dihydrofolate + NADP+ <=> Folate + NADPH + H+ (R02236, EC 1.5.1.3). Catalysed by dihydrofolate reductase: MUG87_01545.
L-Methionine <=> Methanethiol. O-Acetyl-L-homoserine + Methanethiol <=> L-Methionine + Acetate (R00651, EC 2.5.1.49). Catalysed by O-acetylhomoserine (thiol)-lyase: MUG87_12115.
Thiosulfate <=> Sulfite. Thiosulfate + Cyanide ion <=> Sulfite + Thiocyanate (R01931, EC 2.8.1.1). Catalysed by thiosulfate/3-mercaptopyruvate sulfurtransferase: MUG87_04625.

Name of this pathway: Metabolic pathways - Ectobacillus sp. JY-23
KEGG pathway ecto01100
